faecalibacterium_taiwanense (brovolia/bacmodel): pyruvate fermentation to butanoate
Organism: Faecalibacterium taiwanense
46 reactions and 6 genes.

1. Succinyl-CoA:acetyl-CoA C-acyltransferase, EC 2.3.1.16, 2.3.1.9
   CoA + 3-Oxoadipyl-CoA => Acetyl-CoA + Succinyl-CoA  (cytosol)
   Genes: scaffold2_size492260_286

2. Acetyl-CoA:acetyl-CoA C-acetyltransferase, EC 2.3.1.16, 2.3.1.9
   2 Acetyl-CoA <=> CoA + Acetoacetyl-CoA  (cytosol)
   Genes: scaffold2_size492260_286

3. (S)-3-Hydroxybutanoyl-CoA:NAD+ oxidoreductase, EC 1.1.1.35
   NAD + (S)-3-Hydroxybutyryl-CoA <=> H+ + NADH + Acetoacetyl-CoA  (cytosol)
   Genes: scaffold2_size492260_288

4. acetyl-CoA:propanoyl-CoA 2-C-acetyltransferase, EC 2.3.1.16, 2.3.1.9
   Acetyl-CoA + Propionyl-CoA <=> CoA + 2-Methylacetoacetyl-CoA  (cytosol)
   Genes: scaffold2_size492260_286

5. butanoyl-CoA:acetyl-CoA C-butanoyltransferase, EC 2.3.1.16, 2.3.1.9
   Acetyl-CoA + Butyryl-CoA <=> CoA + 3-Oxohexanoyl-CoA  (cytosol)
   Genes: scaffold2_size492260_286

6. (S)-Hydroxyhexanoyl-CoA:NAD+ oxidoreductase, EC 1.1.1.35
   NAD + (S)-Hydroxyhexanoyl-CoA <=> H+ + NADH + 3-Oxohexanoyl-CoA  (cytosol)
   Genes: scaffold2_size492260_288

7. Octanoyl-CoA:acetyl-CoA C-acyltransferase, EC 2.3.1.16, 2.3.1.9
   Acetyl-CoA + Octanoyl-CoA <=> CoA + 3-Oxodecanoyl-CoA  (cytosol)
   Genes: scaffold2_size492260_286

8. (S)-Hydroxydecanoyl-CoA:NAD+ oxidoreductase, EC 1.1.1.35
   NAD + (S)-Hydroxydecanoyl-CoA <=> H+ + NADH + 3-Oxodecanoyl-CoA  (cytosol)
   Genes: scaffold2_size492260_288

9. myristoyl-CoA:acetylCoA C-myristoyltransferase, EC 2.3.1.16, 2.3.1.9
   Acetyl-CoA + Myristoyl-CoA <=> CoA + 3-Oxopalmitoyl-CoA  (cytosol)
   Genes: scaffold2_size492260_286

10. (S)-3-Hydroxyhexadecanoyl-CoA:NAD+ oxidoreductase, EC 1.1.1.35
   NAD + (S)-3-Hydroxyhexadecanoyl-CoA <=> H+ + NADH + 3-Oxopalmitoyl-CoA  (cytosol)
   Genes: scaffold2_size492260_288

11. Decanoyl-CoA:acetyl-CoA C-acyltransferase, EC 2.3.1.16, 2.3.1.9
   Acetyl-CoA + Decanoyl-CoA <=> CoA + 3-Oxododecanoyl-CoA  (cytosol)
   Genes: scaffold2_size492260_286

12. (S)-3-Hydroxydodecanoyl-CoA:NAD+ oxidoreductase, EC 1.1.1.35
   NAD + (S)-3-Hydroxydodecanoyl-CoA <=> H+ + NADH + 3-Oxododecanoyl-CoA  (cytosol)
   Genes: scaffold2_size492260_288

13. Hexanoyl-CoA:acetyl-CoA C-acyltransferase, EC 2.3.1.16, 2.3.1.9
   Acetyl-CoA + Hexanoyl-CoA <=> CoA + 3-Oxooctanoyl-CoA  (cytosol)
   Genes: scaffold2_size492260_286

14. (S)-Hydroxyoctanoyl-CoA:NAD+ oxidoreductase, EC 1.1.1.35
   NAD + (S)-Hydroxyoctanoyl-CoA <=> H+ + NADH + 3-Oxooctanoyl-CoA  (cytosol)
   Genes: scaffold2_size492260_288

15. rxn03796, EC 2.3.1.16, 2.3.1.9
   CoA + Benzoyl acetyl-CoA <=> H+ + Acetyl-CoA + Benzoyl-CoA  (cytosol)
   Genes: scaffold2_size492260_286

16. Acyl-CoA:acetyl-CoA C-acyltransferase, EC 2.3.1.16, 2.3.1.9
   Acetyl-CoA + Acyl-CoA <=> CoA + 3-Oxoacyl-CoA  (cytosol)
   Genes: scaffold2_size492260_286

17. (3S)-3-Hydroxyacyl-CoA:NAD+ oxidoreductase, EC 1.1.1.35
   NAD + (S)-3-Hydroxyacyl-CoA <=> H+ + NADH + 3-Oxoacyl-CoA  (cytosol)
   Genes: scaffold2_size492260_288

18. pyruvate ferredoxin oxidoreductase, EC 1.2.7.1
   H+ + CO2 + Acetyl-CoA + 2 Reducedferredoxin <=> Pyruvate + CoA + 2 Oxidizedferredoxin  (cytosol)

19. Butyryl-CoA dehydrogenase (Etf complex), EC 1.3.1.109
   2 NADH + Crotonyl-CoA + 2 Oxidizedferredoxin => 2 NAD + Butyryl-CoA + 2 Reducedferredoxin  (cytosol)
   Genes: scaffold2_size492260_290 or scaffold2_size492260_291

20. Lauroyl-CoA:acetyl-CoA C-acyltransferase, EC 2.3.1.16, 2.3.1.9
   Acetyl-CoA + Lauroyl-CoA <=> CoA + 3-Oxotetradecanoyl-CoA  (cytosol)
   Genes: scaffold2_size492260_286

21. (S)-3-Hydroxytetradecanoyl-CoA:NAD+ oxidoreductase, EC 1.1.1.35
   H+ + NADH + 3-Oxotetradecanoyl-CoA => NAD + (S)-3-Hydroxytetradecanoyl-CoA  (cytosol)
   Genes: scaffold2_size492260_288

22. rxn07681, EC 2.3.1.16, 2.3.1.9
   Acetyl-CoA + OPC6-CoA <=> CoA + 3-Oxo-OPC8-CoA  (cytosol)
   Genes: scaffold2_size492260_286

23. rxn07680, EC 1.1.1.35
   NAD + 3-Hydroxy-OPC8-CoA <=> H+ + NADH + 3-Oxo-OPC8-CoA  (cytosol)
   Genes: scaffold2_size492260_288

24. rxn07685, EC 2.3.1.16, 2.3.1.9
   Acetyl-CoA + OPC4-CoA <=> CoA + 3-Oxo-OPC6-CoA  (cytosol)
   Genes: scaffold2_size492260_286

25. rxn07684, EC 1.1.1.35
   NAD + 3-Hydroxy-OPC6-CoA <=> H+ + NADH + 3-Oxo-OPC6-CoA  (cytosol)
   Genes: scaffold2_size492260_288

26. rxn07689, EC 2.3.1.16, 2.3.1.9
   Acetyl-CoA + (+)-7-Isojasmonic acid CoA <=> CoA + 3-Oxo-OPC4-CoA  (cytosol)
   Genes: scaffold2_size492260_286

27. rxn07688, EC 1.1.1.35
   NAD + 3-Hydroxy-OPC4-CoA <=> H+ + NADH + 3-Oxo-OPC4-CoA  (cytosol)
   Genes: scaffold2_size492260_288

28. rxn07727, EC 2.3.1.16, 2.3.1.9
   Acetyl-CoA + (4Z,7Z,10Z,13Z,16Z,19Z)-Docosahexaenoyl-CoA <=> CoA + (6Z,9Z,12Z,15Z,18Z,21Z)-3-Oxotetracosahexa-6,9,12,15,18,21-enoyl-CoA  (cytosol)
   Genes: scaffold2_size492260_286

29. rxn07743, EC 2.3.1.16, 2.3.1.9
   Acetyl-CoA + (4Z,7Z,10Z,13Z,16Z)-Docosapentaenoyl-CoA <=> CoA + (6Z,9Z,12Z,15Z,18Z)-3-Oxotetracosapenta-6,9,12,15,18-enoyl-CoA  (cytosol)
   Genes: scaffold2_size492260_286

30. 7-methyl-3-oxo-6-octenoyl-CoA:acetyl-CoA C-acyltransferase, EC 2.3.1.16, 2.3.1.9
   CoA + 7-Methyl-3-oxo-6-octenoyl-CoA <=> Acetyl-CoA + 5-Methylhex-4-enoyl-CoA  (cytosol)
   Genes: scaffold2_size492260_286

31. 3-methylcrotonyl-CoA:acetyl-CoA C-acyltransferase, EC 2.3.1.16, 2.3.1.9
   CoA + 5-Methyl-3-oxo-4-hexenoyl-CoA <=> H+ + Acetyl-CoA + Dimethylacryloyl-CoA  (cytosol)
   Genes: scaffold2_size492260_286

32. ATP:butanoate 1-phosphotransferase, EC 2.7.2.7, 2.7.2.1, 2.7.2.15, 2.7.2.14
   ATP + Butyrate <=> ADP + Butanoylphosphate  (cytosol)

33. (S)-3-Hydroxybutanoyl-CoA hydro-lyase, EC 4.2.1.150
   (S)-3-Hydroxybutyryl-CoA <=> H2O + Crotonyl-CoA  (cytosol)
   Genes: scaffold2_size492260_287 or scaffold5_size311984_113

34. (3R)-3-Hydroxybutanoyl-CoA hydro-lyase, EC 4.2.1.150
   (R)-3-Hydroxybutanoyl-CoA <=> H2O + Crotonyl-CoA  (cytosol)
   Genes: scaffold2_size492260_287 or scaffold5_size311984_113

35. rxn03874, EC 4.2.1.150
   H2O + H+ + Crotonyl-CoA <=> 3-Hydroxybutanoyl-CoA  (cytosol)
   Genes: scaffold2_size492260_287 or scaffold5_size311984_113

36. ATP:branched-chain-fatty-acid 1-phosphotransferase, EC 2.7.2.7, 2.7.2.1, 2.7.2.15, 2.7.2.14
   H+ + ATP + Isobutyrate <=> ADP + 2-Methylpropionyl phosphate  (cytosol)

37. 3alpha,7alpha,24-trihydroxy-5beta-cholestanoyl-CoA:NAD+ oxidoreductase, EC 1.1.1.35
   NAD + 3alpha,7alpha,24-Trihydroxy-5beta-cholestanoyl-CoA <=> H+ + NADH + 3alpha,7alpha-Dihydroxy-5beta-24-oxocholestanoyl-CoA  (cytosol)
   Genes: scaffold2_size492260_288

38. acetyl-CoA C-acyltransferase, putative / 3-ketoacyl-CoA thiolase, putative, EC 2.3.1.16, 2.3.1.9
   CoA + 3alpha,7alpha-Dihydroxy-5beta-24-oxocholestanoyl-CoA => Propionyl-CoA + Chenodeoxyglycocholoyl-CoA  (cytosol)
   Genes: scaffold2_size492260_286

39. 3alpha,7alpha,12alpha,24-tetrahydroxy-5beta-cholestanoyl-CoA:NAD+ oxidoreductase, EC 1.1.1.35
   NAD + 3alpha,7alpha,12alpha,24-Tetrahydroxy-5beta-cholestanoyl-CoA <=> H+ + NADH + 3alpha,7alpha,12alpha-Trihydroxy-5beta-24-oxocholestanoyl-CoA  (cytosol)
   Genes: scaffold2_size492260_288

40. 3alpha,7alpha,12alpha,24-tetrahydroxy-5beta-cholestanoyl-CoA:NAD+ oxidoreductase, EC 1.1.1.35
   NAD + (24R,25R)-3alpha,7alpha,12alpha,24-Tetrahydroxy-5beta-cholestan-26- oyl-CoA <=> H+ + NADH + 3alpha,7alpha,12alpha-Trihydroxy-5beta-24-oxocholestanoyl-CoA  (cytosol)
   Genes: scaffold2_size492260_288

41. (3S)-3-Hydroxyacyl-CoA:NAD+ oxidoreductase, EC 1.1.1.35
   NAD + (Hydroxymethylphenyl)succinyl-CoA <=> H+ + NADH + Benzoylsuccinyl-CoA  (cytosol)
   Genes: scaffold2_size492260_288

42. (S)-3-hydroxyacyl-CoA:NAD+ oxidoreductase, EC 1.1.1.35
   H+ + NADH + 3-Oxoadipyl-CoA => NAD + (3S)-3-Hydroxyadipyl-CoA  (cytosol)
   Genes: scaffold2_size492260_288

43. 3-hydroxy-5-methylhex-4-enoyl-CoA:NAD+ oxidoreductase, EC 1.1.1.35
   NAD + 3-Hydroxy-5-methylhex-4-enoyl-CoA <=> H+ + NADH + 5-Methyl-3-oxo-4-hexenoyl-CoA  (cytosol)
   Genes: scaffold2_size492260_288

44. 3-hydroxyacyl-CoA dehydrogenase (3-oxooctadecanoyl-CoA), EC 1.1.1.35
   NAD + (S)-3-Hydroxyoctadecanoyl-CoA => H+ + NADH + 3-Oxostearoyl-CoA  (cytosol)
   Genes: scaffold2_size492260_288

45. 3-ketoacyl-CoA thiolase, EC 2.3.1.16, 2.3.1.9
   CoA + 3-Oxostearoyl-CoA => H+ + Acetyl-CoA + Palmitoyl-CoA  (cytosol)
   Genes: scaffold2_size492260_286

46. 3-Hydroxy-2-methylpropanoate:NAD+ oxidoreductase, EC 1.1.1.35
   NAD + (2R)-3-hydroxy-2-methylpropanoate <=> H+ + NADH + (2S)-2-methyl-3-oxopropanoate  (cytosol)
   Genes: scaffold2_size492260_288